iCHO2291_ec (LewisLabUCSD/iCHO3K): FRUCTOSE AND MANNOSE METABOLISM
Organism: an organism or community that the file does not name
21 reactions and 29 genes.

reaction | equation | compartment | EC | gene rule | PMID
ADPMAN: ADPmannose diphosphatase | H2O + ADPmannose => 2 proton + AMP(2-) + D-Mannose 1-phosphate | cytoplasm | 3.6.1.21 | 100772118 | -
MAN1PT2: mannose-1-phosphate guanylyltransferase (GDP) | proton + GDP + D-Mannose 1-phosphate => hydrogenphosphate + GDP-alpha-D-mannose(2-) | cytoplasm | 2.7.7.13 | (100760573) and (100765276) | -
PMANM: phosphomannomutase | D-Mannose 1-phosphate <=> D-Mannose 6-phosphate | cytoplasm | 5.4.2.8 | (100765196) or (100771643) | -
MAN6PI: mannose-6-phosphate isomerase | D-Mannose 6-phosphate <=> D-Fructose 6-phosphate | cytoplasm | 5.3.1.8 | 100764596 | -
PFK26: 6-phosphofructo-2-kinase | ATP(4-) + D-Fructose 6-phosphate => proton + ADP(3-) + beta-D-fructofuranose 2,6-bisphosphate(4-) | cytoplasm | 2.7.1.105 | (100754096) or (100762756) or (100761571) or (100768313) | -
FBP26: Fructose-2,6-bisphosphate 2-phosphatase | H2O + beta-D-fructofuranose 2,6-bisphosphate(4-) => hydrogenphosphate + D-Fructose 6-phosphate | cytoplasm | 3.1.3.46 | (100754096) or (100762756) or (100761571) or (100768313) | -
PFK2: phosphofructokinase (UTP-dependent) | UTP + D-Fructose 6-phosphate => proton + UDP + D-Fructose 1,6-bisphosphate | cytoplasm | 2.7.1.11 | (100751501) or (100762127) or (100754270) | -
MAN1PT1: mannose-1-phosphate guanylyltransferase | proton + GTP + D-Mannose 1-phosphate => Diphosphate(3-) + GDP-alpha-D-mannose(2-) | cytoplasm | 2.7.7.13 | (100760573) or (100765276) | -
FK: Fucokinase | ATP(4-) + L-fucose => proton + ADP(3-) + L-Fucose 1-phosphate | cytoplasm | 2.7.1.52 | 100752219 | -
HEX4: hexokinase (D-mannose:ATP) | ATP(4-) + D-Mannose => proton + ADP(3-) + D-Mannose 6-phosphate | cytoplasm | 2.7.1.7 | (100763110) or (100765413) or (100765703) or (100772205) or (100765901) | -
HEX15: Hexokinase (Mannose:ITP) | D-Mannose + ITP(3-) => proton + IDP(3-) + D-Mannose 6-phosphate | cytoplasm | 2.7.1.1 | 100765413 or 100772205 or 100765901 | -
HEX16: Hexokinase (Mannose:dATP) | D-Mannose + dATP => proton + D-Mannose 6-phosphate + dADP | cytoplasm | 2.7.1.1 | 100765413 or 100772205 or 100765901 | -
SBTR: D-sorbitol reductase | proton + NADPH(-4) + D-glucose => NADP(-3) + D-glucitol | cytoplasm | 1.1.1.2 | (100689106) or (100751272) | -
SBTD_D2: D-sorbitol dehydrogenase (D-fructose producing) | NAD(1-) + D-glucitol => proton + NADH(2-) + D-Fructose | cytoplasm | 1.1.1.14 | 100751427 | -
HEX7: hexokinase (D-fructose:ATP) | ATP(4-) + D-Fructose => proton + ADP(3-) + D-Fructose 6-phosphate | cytoplasm | 2.7.1.1 | (100763110) or (100765413) or (100772205) or (100765901) or (100765703) | -
KHK: ketohexokinase | ATP(4-) + D-Fructose => proton + ADP(3-) + D-Fructose 1-phosphate | cytoplasm | 2.7.1.3 | 100763359 | -
FBA2: D-Fructose 1-phosphate D-glyceraldehyde-3-phosphate-lyase | D-Fructose 1-phosphate <=> Dihydroxyacetone phosphate + D-Glyceraldehyde | cytoplasm | 4.1.2.13 | (100771717) or (103159994) or (100755179) or (100760749) | -
TRIOK: triokinase | ATP(4-) + D-Glyceraldehyde => proton + ADP(3-) + Glyceraldehyde 3-phosphate | cytoplasm | 2.7.1.28 | 100765605 | -
HEX13: hexokinase (D-frcutose:ITP) | ITP(3-) + D-Fructose => proton + IDP(3-) + D-Fructose 6-phosphate | cytoplasm | 2.7.1.1 | 100765413 or 100772205 or 100765901 | -
HEX14: hexokinase (D-fructose:dATP) | dATP + D-Fructose => proton + dADP + D-Fructose 6-phosphate | cytoplasm | 2.7.1.1 | 100765413 or 100772205 or 100765901 | -
GDPGPH: GDP-D-glucose phosphorylase 1 | hydrogenphosphate + GDP-glucose => proton + GDP + D-Glucose 1-phosphate | cytoplasm | 2.7.7.78 | 100772319 | -

Genes: 100772118, 100771717, 103159994, 100755179, 100760749, 100754096, 100762756, 100761571, 100768313, 100752219, 100763110, 100765413, 100765703, 100772205, 100765901, 100763359, 100760573, 100765276, 100764596, 100765196, 100771643, 100751501, 100762127, 100754270, 100751427, 100689106, 100751272, 100765605, 100772319